One subsystem of Path2Models BMID000000141319, a genome-scale metabolic model of Staphylococcus aureus (strain Newman): 11 reactions and 6 genes.
The model assigns no subsystems; reactions are grouped by the KEGG pathway of their KEGG reaction, so a group may be only a fragment of its pathway. Arrows are two-way because the pipeline did not curate directions.

reaction | equation | compartment | EC | gene rule | PMID
ATP:FMN adenylyltransferase | H(+) + ATP + flavin mononucleotide <-> diphosphate(3-) + FAD | intracellular | 2.7.7.2 | NWMN_1181 | -
GTP 7,8-8,9-dihydrolase (diphosphate-forming) | 3 H2O + GTP <-> 2 H(+) + diphosphate(3-) + formate + 2,5-diamino-4-hydroxy-6-(5-phosphonatoribosylamino)pyrimidine(3-) | intracellular | 3.5.4.25 | NWMN_1660 | -
2,5-Diamino-6-hydroxy-4-(5-phosphoribosylamino)-pyrimidine 2-aminohydrolase | H(+) + H2O + 2,5-diamino-4-hydroxy-6-(5-phosphonatoribosylamino)pyrimidine(3-) <-> NH4(+) + 5-amino-6-(5-phospho-D-ribosylamino)uracil | intracellular | 3.5.4.26 | NWMN_1662 | -
5-amino-6-(5-phosphoribitylamino)uracil:NADP+ 1'-oxidoreductase | H(+) + 5-amino-6-(5-phospho-D-ribosylamino)uracil + NADPH <-> 5-amino-6-(5-phospho-D-ribitylamino)uracil + NADP(+) | intracellular | 1.1.1.193 | NWMN_1662 | -
FMNH2:NADP+ oxidoreductase | 2 H(+) + flavin mononucleotide + NADPH <-> FMNH2 + NADP(+) | intracellular | 1.5.1.-, 1.5.1.29, 1.5.1.38, 1.5.1.39 | NWMN_0332 | -
FMNH2:NAD+ oxidoreductase | 2 H(+) + NADH(2-) + flavin mononucleotide <-> FMNH2 + NAD(+) | intracellular | 1.5.1.-, 1.5.1.29, 1.5.1.39, 1.5.1.41, 1.5.1.42 | NWMN_0332 | -
D-ribulose 5-phosphate formate-lyase (L-3,4-dihydroxybutan-2-one 4-phosphate-forming) | H(+) + 1-deoxy-L-glycero-tetrulose 4-phosphate + formate <-> D-ribulose 5-phosphate(2-) | intracellular | 4.1.99.12 | NWMN_1660 | -
ATP:riboflavin 5'-phosphotransferase | H(+) + flavin mononucleotide + ADP <-> riboflavin + ATP | intracellular | 2.7.1.26 | NWMN_1181 | -
6,7-Dimethyl-8-(1-D-ribityl)lumazine:6,7-dimethyl-8-(1-D-ribityl)lumazine 2,3-butanediyltransferase | H(+) + riboflavin + 5-amino-6-(D-ribitylamino)uracil <-> H(+) + 2 6,7-dimethyl-8-(1-D-ribityl)lumazine | intracellular | 2.5.1.9 | NWMN_1661 | -
5-amino-6-(D-ribitylamino)uracil butanedionetransferase | H(+) + 6,7-dimethyl-8-(1-D-ribityl)lumazine + 2 H2O + phosphate <-> H(+) + 1-deoxy-L-glycero-tetrulose 4-phosphate + 5-amino-6-(D-ribitylamino)uracil | intracellular | 2.5.1.78, 2.5.1.9 | NWMN_1659 | -
CTP:riboflavin 5'-phosphotransferase | H(+) + CDP + flavin mononucleotide <-> riboflavin + CTP(3-) | intracellular | 2.7.1.161 | NWMN_1181 | -

Subsystem: Riboflavin metabolism